Pyrimidine catabolism in Klebsiella pneumoniae subsp pneumoniae KPNIH1
Subsystem of AGORA2 Klebsiella pneumoniae subsp pneumoniae KPNIH1, a genome-scale metabolic model of Klebsiella pneumoniae subsp pneumoniae KPNIH1, version 2.01. It holds 18 reactions and 26 genes.
Reactions are grouped by the subsystem they have in other AGORA2 strains.

1. ATP:2-deoxy-5-hydroxymethylcytidine-5-diphosphate phosphotransferase
   2-Deoxy-5-hydroxymethylcytidine-5-diphosphate + ATP ⇌ 2-Deoxy-5-hydroxymethylcytidine-5-triphosphate + ADP  (cytoplasm)
   Genes: WP_004144312.1

2. Cytosine Deaminase, EC 3.5.4.1
   cytosine + Water + proton → Ammonium + uracil  (cytoplasm)
   Genes: WP_002920241.1 or KPNIH1_RS15385 or KPNIH1_RS07620 or WP_002894156.1 or KPNIH1_RS25195
   Rhea 20608; KEGG R00974; MetaNetX MNXR96927

3. Pyrimidine-Nucleoside Phosphorylase (Uracil), EC 2.4.2.2, 2.4.2.3
   hydrogenphosphate + Uridine ⇌ alpha-D-Ribose 1-phosphate + uracil  (cytoplasm)
   Genes: KPNIH1_RS00940 or WP_002883419.1
   Rhea 24391; KEGG R01876; MetaNetX MNXR103377

4. dCTP aminohydrolase (dUMP-forming)
   dCTP + 2 Water → dUMP + Ammonium + Diphosphate  (cytoplasm)
   Genes: WP_002912869.1 or KPNIH1_RS18395
   MetaNetX MNXR93919

5. 5-Nucleotidase (dUMP), EC 3.1.3.5, 3.1.3.89
   dUMP + Water → Deoxyuridine + hydrogenphosphate  (cytoplasm)
   Genes: KPNIH1_RS00465 or KPNIH1_RS06300 or KPNIH1_RS21510
   Rhea 29358; KEGG R02102; MetaNetX MNXR102028

6. Dihydropyrimidinase (5, 6-Dihydrouracil), EC 3.5.2.2
   5,6-dihydrouracil + Water → N-carbamoyl-beta-alaninate + proton  (cytoplasm)
   Genes: KPNIH1_RS18585 or KPNIH1_RS28775 or KPNIH1_RS13035 or KPNIH1_RS28835
   Rhea 16124; KEGG R02269; MetaNetX MNXR97432

7. B-Ureidopropionase, EC 3.5.1.6
   N-carbamoyl-beta-alaninate + Water + 2 proton → beta-alanine + Carbon dioxide + Ammonium  (cytoplasm)
   Genes: KPNIH1_RS09560
   KEGG R00905; MetaNetX MNXR96347

8. Dihydropyrimidinase (Dihydrothymine), EC 3.5.2.2
   5,6-dihydrothymine + Water → 3-Ureidoisobutyrate + proton  (cytoplasm)
   Genes: KPNIH1_RS28835 or KPNIH1_RS13035 or KPNIH1_RS18585 or KPNIH1_RS28775
   MetaNetX MNXR97433

9. Beta-Ureidopropionase (D-3-Amino-Isobutanoate Forming)
   3-Ureidoisobutyrate + Water + 2 proton → D-3-Amino-isobutanoate + Carbon dioxide + Ammonium  (cytoplasm)
   Genes: KPNIH1_RS09560
   MetaNetX MNXR96346

10. DUTP Diphosphatase, EC 3.6.1.-, 3.6.1.23, 3.6.1.9
   dUTP + Water → dUMP + proton + Diphosphate  (cytoplasm)
   Genes: WP_004145270.1 or KPNIH1_RS26410 or WP_004144532.1 or KPNIH1_RS23610 or WP_004141974.1
   Rhea 10251; KEGG R02100; MetaNetX MNXR97822

11. 5-Methylcytosine aminohydrolase, EC 3.5.4.1
   5-Methylcytosine + Water + proton → Ammonium + Thymine  (cytoplasm)
   Genes: KPNIH1_RS25195 or WP_002894156.1 or KPNIH1_RS07620 or KPNIH1_RS15385 or WP_002920241.1
   MetaNetX MNXR83288

12. Thymidine Phosphorylase, EC 2.4.2.2, 2.4.2.4
   hydrogenphosphate + Thymidine ⇌ 2-Deoxy-D-ribose 1-phosphate + Thymine  (cytoplasm)
   Genes: WP_002887787.1 or KPNIH1_RS03710
   KEGG R01570; MetaNetX MNXR104887

13. 5-Nucleotidase (UMP), EC 3.1.3.5
   Water + UMP → hydrogenphosphate + Uridine  (cytoplasm)
   Genes: KPNIH1_RS00465 or KPNIH1_RS06300
   Rhea 29362; KEGG R00963; MetaNetX MNXR102032

14. 5-Nucleotidase (dCMP), EC 3.1.3.5, 3.1.3.89
   dCMP + Water → Deoxycytidine + hydrogenphosphate  (cytoplasm)
   Genes: KPNIH1_RS06300 or KPNIH1_RS00465
   Rhea 29366; KEGG R01664; MetaNetX MNXR102033

15. Deoxycytidine Deaminase, EC 3.5.4.5
   Deoxycytidine + Water + proton → Deoxyuridine + Ammonium  (cytoplasm)
   Genes: WP_002912869.1 or KPNIH1_RS18395 or KPNIH1_RS06420
   Rhea 13436; KEGG R02485; MetaNetX MNXR97207

16. 5-Nucleotidase (CMP), EC 3.1.3.5, 3.1.3.91
   CMP + Water → Cytidine + hydrogenphosphate  (cytoplasm)
   Genes: KPNIH1_RS06300 or KPNIH1_RS00465
   Rhea 29370; KEGG R00511; MetaNetX MNXR102034

17. Cytidine Deaminase, EC 3.5.4.5
   Cytidine + Water + proton → Ammonium + Uridine  (cytoplasm)
   Genes: KPNIH1_RS18395 or WP_002912869.1 or KPNIH1_RS06420
   Rhea 16072; KEGG R01878; MetaNetX MNXR97039

18. 5-Nucleotidase (dTMP), EC 3.1.3.35, 3.1.3.5, 3.1.3.89
   dTMP + Water → hydrogenphosphate + Thymidine  (cytoplasm)
   Genes: KPNIH1_RS00465 or KPNIH1_RS06300
   Rhea 11083; KEGG R01569; MetaNetX MNXR102035